Pathway: Folate transport and metabolism - Bacillus sp. Pc3
KEGG pathway bacp04981
Organism: Bacillus sp. Pc3 (Prokaryotes > Bacteria > Bacilli > Bacillus)
Derived from the reference map by orthology, which does not show that the pathway is active here.
Only part of this genome's gene assignments is listed here.
Class: Organismal Systems > Digestive system

[Genes]
  SB24_18720: dihydrofolate reductase [K00287; EC 1.5.1.3]
  mmuM (SB24_08415): homocysteine S-methyltransferase [K00547; EC 2.1.1.10]
  SB24_11670: glycine hydroxymethyltransferase [K00600; EC 2.1.2.1]
  SB24_17120: 5-formyltetrahydrofolate cyclo-ligase [K01934; EC 6.3.3.2]
